Purine and Pyrimidine Biosynthesis in Campylobacter coli aerotolerant OR12
Subsystem of EMBL GEMs Campylobacter coli aerotolerant OR12, a genome-scale metabolic model of Campylobacter coli aerotolerant OR12. It holds 17 reactions and 18 genes.
The model file names no subsystems; reactions are grouped by the subsystem or pathway that their identifiers have in BiGG, VMH, KEGG or MetaCyc, so a group may be only a fragment of its pathway.

- L-Aspartate + GTP + IMP → N6-(1,2-Dicarboxyethyl)-AMP + GDP + 2 H+ + Phosphate in the cytosol. Adenylosuccinate synthase (EC 6.3.4.4), encoded by FOC43_RS00130.
- N6-(1,2-Dicarboxyethyl)-AMP ⇌ AMP + Fumarate in the cytosol. Adenylsuccinate lyase (EC 4.3.2.2), encoded by purB or purB.
- (S)-2-[5-Amino-1-(5-phospho-D-ribosyl)imidazole-4-carboxamido]succinate ⇌ 5-Amino-1-(5-Phospho-D-ribosyl)imidazole-4-carboxamide + Fumarate in the cytosol. Adenylosuccinate lyase (EC 4.3.2.2), encoded by purB or purB.
- 10-Formyltetrahydrofolate + 5-Amino-1-(5-Phospho-D-ribosyl)imidazole-4-carboxamide ⇌ 5-Formamido-1-(5-phospho-D-ribosyl)imidazole-4-carboxamide + 5,6,7,8-Tetrahydrofolate in the cytosol. Phosphoribosylaminoimidazolecarboxamide formyltransferase (EC 2.1.2.3), encoded by WP_002784763.1.
- H2O + IMP ⇌ 5-Formamido-1-(5-phospho-D-ribosyl)imidazole-4-carboxamide in the cytosol. IMP cyclohydrolase (EC 3.5.4.10), encoded by WP_002784763.1.
- 10-Formyltetrahydrofolate + N1-(5-Phospho-D-ribosyl)glycinamide ⇌ N2-Formyl-N1-(5-phospho-D-ribosyl)glycinamide + H+ + 5,6,7,8-Tetrahydrofolate in the cytosol. Phosphoribosylglycinamide formyltransferase (EC 2.1.2.2), encoded by WP_002778539.1.
- ATP + N2-Formyl-N1-(5-phospho-D-ribosyl)glycinamide + L-Glutamine + H2O → ADP + 2-(Formamido)-N1-(5-phospho-D-ribosyl)acetamidine + L-Glutamate + H+ + Phosphate in the cytosol. Phosphoribosylformylglycinamidine synthase (EC 6.3.5.3), encoded by WP_002776057.1 or purL.
- ATP + 2-(Formamido)-N1-(5-phospho-D-ribosyl)acetamidine → ADP + 5-amino-1-(5-phospho-D-ribosyl)imidazole + 2 H+ + Phosphate in the cytosol. Phosphoribosylaminoimidazole synthase (EC 6.3.3.1), encoded by purD or WP_023362212.1.
- L-Aspartate + Carbamoyl phosphate → N-Carbamoyl-L-aspartate + H+ + Phosphate in the cytosol. Aspartate carbamoyltransferase (EC 2.1.3.2), encoded by FOC43_RS02125.
- (S)-Dihydroorotate + H2O ⇌ N-Carbamoyl-L-aspartate + H+ in the cytosol. Dihydroorotase (EC 3.5.2.3), encoded by pyrC and FOC43_RS01690.
- H2O + IMP + NAD+ → H+ + NADH + Xanthosine 5'-phosphate in the cytosol. IMP dehydrogenase (EC 1.1.1.205), encoded by FOC43_RS06550 or WP_002822377.1.
- ATP + L-Glutamine + H2O + Xanthosine 5'-phosphate → AMP + L-Glutamate + GMP + 2 H+ + Diphosphate in the cytosol. GMP synthase (EC 6.3.5.2), encoded by guaA.
- H+ + Orotidine 5'-phosphate → CO2 + UMP in the cytosol. Orotidine-5'-phosphate decarboxylase (EC 4.1.1.23), encoded by pyrF.
- Orotidine 5'-phosphate + Diphosphate ⇌ Orotate + 5-Phospho-alpha-D-ribose 1-diphosphate in the cytosol. Orotate phosphoribosyltransferase (EC 2.4.2.10), encoded by WP_042962712.1.
- L-Glutamine + H2O + 5-Phospho-alpha-D-ribose 1-diphosphate → L-Glutamate + Diphosphate + 5-Phospho-beta-D-ribosylamine in the cytosol. Glutamine phosphoribosyldiphosphate amidotransferase (EC 2.4.2.14), encoded by purF.
- ATP + Glycine + 5-Phospho-beta-D-ribosylamine ⇌ ADP + N1-(5-Phospho-D-ribosyl)glycinamide + H+ + Phosphate in the cytosol. Phosphoribosylglycinamide synthase (EC 6.3.4.13), encoded by purD.
- 5-amino-1-(5-phospho-D-ribosyl)imidazole-4-carboxylate + L-Aspartate + ATP → (S)-2-[5-Amino-1-(5-phospho-D-ribosyl)imidazole-4-carboxamido]succinate + ADP + H+ + Phosphate in the cytosol. Phosphoribosylaminoimidazolesuccinocarboxamide synthase (EC 6.3.2.6), encoded by purC.

Genes: purB, FOC43_RS00130, WP_002784763.1, FOC43_RS02125, pyrC, FOC43_RS01690, WP_002778539.1, purF, guaA, FOC43_RS06550, WP_002822377.1, pyrF, WP_042962712.1, purD, WP_023362212.1, purC, WP_002776057.1, purL